palmitate biosynthesis I (type I fatty acid synthase) in an organism or community that the file does not name
Subsystem of MGYG000317366.gff (ParkinsonLab/ChickenGIT_modeling), a genome-scale metabolic model of an organism or community that the file does not name. It holds 40 reactions and 7 genes.

1. Butyryl-[acyl-carrier protein]:malonyl-CoA C-acyltransferase(decarboxylating, oxoacyl- and enoyl-reducing) (rxn05322_c0), EC 2.3.1.85, 2.3.1.86
   H+ + NADH + But-2-enoyl-[acyl-carrier protein] → NAD + Butyryl-ACP  (cytosol)
   Genes: MGYG000317366_28_10583_11518 or MGYG000317366_28_11744_12394 or MGYG000317366_28_18469_19221

2. butyryl-[acyl-carrier protein]:malonyl-[acyl-carrier-protein] C-acyltransferase (decarboxylating) (rxn05346_c0), EC 2.3.1.179, 2.3.1.41
   H+ + Butyryl-ACP + Malonyl-acyl-carrierprotein- → CO2 + 3-Oxohexanoyl-[acp] + ACP  (cytosol)
   Genes: MGYG000317366_28_10583_11518 or MGYG000317366_28_11744_12394 or MGYG000317366_28_12685_13908 or MGYG000317366_28_9512_10429

3. (3R)-3-Hydroxyhexanoyl-[acyl-carrier-protein]:NADP+ oxidoreductase (rxn05337_c0), EC 2.3.1.85, 2.3.1.86
   NADP + D-3-Hydroxyhexanoyl-[acp] ⇌ H+ + NADPH + 3-Oxohexanoyl-[acp]  (cytosol)
   Genes: MGYG000317366_28_10583_11518 or MGYG000317366_28_11744_12394

4. acetyl-CoA:[acyl-carrier-protein] S-acetyltransferase (rxn05349_c0), EC 2.3.1.85, 2.3.1.86
   Acetyl-CoA + ACP ⇌ CoA + Acetyl-ACP  (cytosol)
   Genes: MGYG000317366_28_10583_11518 or MGYG000317366_28_11744_12394 or MGYG000317366_28_9512_10429

5. Acyl-[acyl-carrier-protein]:malonyl-[acyl-carrier-protein] C-acyltransferase (decarboxylating) (rxn05347_c0), EC 2.3.1.179, 2.3.1.41
   H+ + Malonyl-acyl-carrierprotein- + Acetyl-ACP → CO2 + Acetoacetyl-ACP + ACP  (cytosol)
   Genes: MGYG000317366_28_10583_11518 or MGYG000317366_28_11744_12394 or MGYG000317366_28_12685_13908 or MGYG000317366_28_9512_10429

6. (3R)-3-Hydroxybutanoyl-[acyl-carrier protein]:NADP+ oxidoreductase (rxn05339_c0), EC 2.3.1.85, 2.3.1.86
   NADP + (R)-3-Hydroxybutanoyl-[acyl-carrier protein] ⇌ H+ + NADPH + Acetoacetyl-ACP  (cytosol)
   Genes: MGYG000317366_28_10583_11518 or MGYG000317366_28_11744_12394

7. Malonyl-CoA:[acyl-carrier-protein] S-malonyltransferase (rxn05465_c0), EC 2.3.1.39
   Malonyl-CoA + ACP → CoA + Malonyl-acyl-carrierprotein-  (cytosol)
   Genes: MGYG000317366_28_10583_11518 or MGYG000317366_28_11744_12394

8. Octanoyl-[acyl-carrier protein]:malonyl-[acyl-carrier-protein] C-acyltransferase (decarboxylating) (rxn05343_c0), EC 2.3.1.179, 2.3.1.41
   H+ + Octanoyl-ACP + Malonyl-acyl-carrierprotein- → CO2 + 3-oxodecanoyl-acp + ACP  (cytosol)
   Genes: MGYG000317366_28_10583_11518 or MGYG000317366_28_11744_12394 or MGYG000317366_28_12685_13908 or MGYG000317366_28_9512_10429

9. (3R)-3-Hydroxydecanoyl-[acyl-carrier-protein]:NADP+ oxidoreductase (rxn05338_c0), EC 2.3.1.85, 2.3.1.86
   H+ + NADPH + 3-oxodecanoyl-acp → NADP + (R)-3-Hydroxydecanoyl-[acyl-carrier protein]  (cytosol)
   Genes: MGYG000317366_28_10583_11518 or MGYG000317366_28_11744_12394

10. (3R)-3-Hydroxybutanoyl-[acyl-carrier-protein] hydro-lyase (rxn05333_c0), EC 2.3.1.85, 2.3.1.86
   (R)-3-Hydroxydecanoyl-[acyl-carrier protein] ⇌ H2O + (2E)-Decenoyl-[acp]  (cytosol)
   Genes: MGYG000317366_28_10583_11518 or MGYG000317366_28_11744_12394

11. Decanoyl-[acyl-carrier protein]:malonyl-CoA C-acyltransferase(decarboxylating, oxoacyl- and enoyl-reducing) (rxn05327_c0), EC 2.3.1.85, 2.3.1.86
   H+ + NADH + (2E)-Decenoyl-[acp] → NAD + Decanoyl-ACP  (cytosol)
   Genes: MGYG000317366_28_10583_11518 or MGYG000317366_28_11744_12394 or MGYG000317366_28_18469_19221

12. Decanoyl-[acyl-carrier protein]:malonyl-[acyl-carrier-protein] C-acyltransferase (decarboxylating) (rxn05348_c0), EC 2.3.1.179, 2.3.1.41
   H+ + Decanoyl-ACP + Malonyl-acyl-carrierprotein- → CO2 + 3-oxododecanoyl-acp + ACP  (cytosol)
   Genes: MGYG000317366_28_10583_11518 or MGYG000317366_28_11744_12394 or MGYG000317366_28_12685_13908 or MGYG000317366_28_9512_10429

13. (3R)-3-Hydroxydodecanoyl-[acyl-carrier-protein]:NADP+ oxidoreductase (rxn05340_c0), EC 2.3.1.85, 2.3.1.86
   NADP + D-3-Hydroxydodecanoyl-[acp] ⇌ H+ + NADPH + 3-oxododecanoyl-acp  (cytosol)
   Genes: MGYG000317366_28_10583_11518 or MGYG000317366_28_11744_12394

14. fatty-acyl-ACP hydrolase (rxn08433_c0), EC 3.1.2.14
   H2O + Decanoyl-ACP → H+ + ACP + Decanoate  (cytosol)

15. Decanoyl-[acyl-carrier protein]:malonyl-CoA C-acyltransferase(decarboxylating, oxoacyl- and enoyl-reducing and thioester-hydrolysing) (rxn05356_c0), EC 2.3.1.86, 2.3.1.85
   H+ + NADPH + (2E)-Decenoyl-[acp] → NADP + Decanoyl-ACP  (cytosol)
   Genes: MGYG000317366_28_11744_12394 or MGYG000317366_28_18472_19221

16. Tetradecanoyl-[acyl-carrier protein]:malonyl-[acyl-carrier-protein] C-acyltransferase (decarboxylating) (rxn05344_c0), EC 2.3.1.179, 2.3.1.41
   H+ + Myristoyl-ACP + Malonyl-acyl-carrierprotein- → CO2 + 3-oxohexadecanoyl-acp + ACP  (cytosol)
   Genes: MGYG000317366_28_10583_11518 or MGYG000317366_28_11744_12394 or MGYG000317366_28_12685_13908 or MGYG000317366_28_9512_10429

17. (3R)-3-Hydroxypalmitoyl-[acyl-carrier-protein]:NADP+ oxidoreductase (rxn05336_c0), EC 2.3.1.85, 2.3.1.86
   NADP + R-3-hydroxypalmitoyl-acyl-carrierprotein- ⇌ H+ + NADPH + 3-oxohexadecanoyl-acp  (cytosol)
   Genes: MGYG000317366_28_10583_11518 or MGYG000317366_28_11744_12394

18. dodecanoyl-[acyl-carrier-protein]:malonyl-[acyl-carrier-protein] C-acyltransferase (decarboxylating) (rxn05345_c0), EC 2.3.1.179, 2.3.1.41
   H+ + Dodecanoyl-ACP + Malonyl-acyl-carrierprotein- → CO2 + 3-oxotetradecanoyl-acp + ACP  (cytosol)
   Genes: MGYG000317366_28_10583_11518 or MGYG000317366_28_11744_12394 or MGYG000317366_28_12685_13908 or MGYG000317366_28_9512_10429

19. (3R)-3-Hydroxytetradecanoyl-[acyl-carrier-protein]:NADP+ oxidoreductase (rxn05342_c0), EC 2.3.1.85, 2.3.1.86
   NADP + HMA ⇌ H+ + NADPH + 3-oxotetradecanoyl-acp  (cytosol)
   Genes: MGYG000317366_28_10583_11518 or MGYG000317366_28_11744_12394

20. hexanoyl-[acyl-carrier protein]:malonyl-[acyl-carrier-protein] C-acyltransferase (decarboxylating) (rxn05350_c0), EC 2.3.1.179, 2.3.1.41
   H+ + Hexanoyl-ACP + Malonyl-acyl-carrierprotein- → CO2 + 3-oxooctanoyl-acp + ACP  (cytosol)
   Genes: MGYG000317366_28_10583_11518 or MGYG000317366_28_11744_12394 or MGYG000317366_28_12685_13908 or MGYG000317366_28_9512_10429

21. (3R)-3-Hydroxyoctanoyl-[acyl-carrier-protein]:NADP+ oxidoreductase (rxn05341_c0), EC 2.3.1.85, 2.3.1.86
   NADP + (R)-3-Hydroxyoctanoyl-[acyl-carrier protein] ⇌ H+ + NADPH + 3-oxooctanoyl-acp  (cytosol)
   Genes: MGYG000317366_28_10583_11518 or MGYG000317366_28_11744_12394

22. Dodecanoyl-[acyl-carrier protein]:malonyl-CoA C-acyltransferase(decarboxylating, oxoacyl- and enoyl-reducing) (rxn05324_c0), EC 2.3.1.85, 2.3.1.86
   H+ + NADH + (2E)-Dodecenoyl-[acp] → NAD + Dodecanoyl-ACP  (cytosol)
   Genes: MGYG000317366_28_10583_11518 or MGYG000317366_28_11744_12394 or MGYG000317366_28_18469_19221

23. Dodecanoyl-[acyl-carrier-protein] hydrolase (rxn06556_c0), EC 3.1.2.21
   H2O + Dodecanoyl-ACP → H+ + ACP + ddca  (cytosol)
   Genes: MGYG000317366_7_43191_45407

24. (3R)-3-Hydroxybutanoyl-[acyl-carrier-protein] hydro-lyase (rxn05330_c0), EC 2.3.1.85, 2.3.1.86
   D-3-Hydroxyhexanoyl-[acp] ⇌ H2O + (2E)-Hexenoyl-[acp]  (cytosol)
   Genes: MGYG000317366_28_10583_11518 or MGYG000317366_28_11744_12394

25. Hexanoyl-[acyl-carrier protein]:malonyl-CoA C-acyltransferase(decarboxylating, oxoacyl- and enoyl-reducing) (rxn05326_c0), EC 2.3.1.85, 2.3.1.86
   H+ + NADH + (2E)-Hexenoyl-[acp] → NAD + Hexanoyl-ACP  (cytosol)
   Genes: MGYG000317366_28_10583_11518 or MGYG000317366_28_11744_12394 or MGYG000317366_28_18469_19221

26. Hexanoyl-[acyl-carrier protein]:oxoacyl- and enoyl-reducing and thioester-hydrolysing) (rxn05357_c0), EC 2.3.1.86, 2.3.1.85
   H+ + NADPH + (2E)-Hexenoyl-[acp] → NADP + Hexanoyl-ACP  (cytosol)
   Genes: MGYG000317366_28_11744_12394 or MGYG000317366_28_18472_19221

27. (3R)-3-Hydroxypalmitoyl-[acyl-carrier-protein] hydro-lyase (rxn05332_c0), EC 2.3.1.85, 2.3.1.86
   R-3-hydroxypalmitoyl-acyl-carrierprotein- ⇌ H2O + (2E)-Hexadecenoyl-[acp]  (cytosol)
   Genes: MGYG000317366_28_10583_11518 or MGYG000317366_28_11744_12394

28. Hexadecanoyl-[acyl-carrier protein]:malonyl-CoA C-acyltransferase(decarboxylating, oxoacyl- and enoyl-reducing) (rxn05328_c0), EC 2.3.1.85, 2.3.1.86
   H+ + NADH + (2E)-Hexadecenoyl-[acp] → NAD + hexadecanoyl-acp  (cytosol)
   Genes: MGYG000317366_28_10583_11518 or MGYG000317366_28_11744_12394 or MGYG000317366_28_18469_19221

29. Hexadecanoyl-[acyl-carrier protein:malonyl-CoA C-acyltransferase(decarboxylating, oxoacyl- and enoyl-reducing and thioester-hydrolysing) (rxn05354_c0), EC 2.3.1.86, 2.3.1.85
   H+ + NADPH + (2E)-Hexadecenoyl-[acp] → NADP + hexadecanoyl-acp  (cytosol)
   Genes: MGYG000317366_28_11744_12394 or MGYG000317366_28_18472_19221

30. (3R)-3-Hydroxybutanoyl-[acyl-carrier-protein] hydro-lyase (rxn05334_c0), EC 2.3.1.85, 2.3.1.86
   (R)-3-Hydroxyoctanoyl-[acyl-carrier protein] → H2O + (2E)-Octenoyl-[acp]  (cytosol)
   Genes: MGYG000317366_28_10583_11518 or MGYG000317366_28_11744_12394

31. Octanoyl-[acyl-carrier protein]:malonyl-CoA C-acyltransferase(decarboxylating, oxoacyl- and enoyl-reducing) (rxn05325_c0), EC 2.3.1.85, 2.3.1.86
   H+ + NADH + (2E)-Octenoyl-[acp] → NAD + Octanoyl-ACP  (cytosol)
   Genes: MGYG000317366_28_10583_11518 or MGYG000317366_28_11744_12394 or MGYG000317366_28_18469_19221

32. fatty-acyl-ACP hydrolase (rxn08438_c0), EC 3.1.2.14
   H2O + Octanoyl-ACP → H+ + ACP + octanoate  (cytosol)

33. Octanoyl-[acyl-carrier protein]:malonyl-CoA C-acyltransferase(decarboxylating, oxoacyl- and enoyl-reducing and thioester-hydrolysing) (rxn05352_c0), EC 2.3.1.86, 2.3.1.85
   H+ + NADPH + (2E)-Octenoyl-[acp] → NADP + Octanoyl-ACP  (cytosol)
   Genes: MGYG000317366_28_11744_12394 or MGYG000317366_28_18472_19221

34. (3R)-3-Hydroxypalmitoyl-[acyl-carrier-protein] hydro-lyase (rxn05335_c0), EC 2.3.1.85, 2.3.1.86
   HMA ⇌ H2O + (2E)-Tetradecenoyl-[acp]  (cytosol)
   Genes: MGYG000317366_28_10583_11518 or MGYG000317366_28_11744_12394

35. Tetradecanoyl-[acyl-carrier protein]:malonyl-CoA C-acyltransferase(decarboxylating, oxoacyl- and enoyl-reducing) (rxn05323_c0), EC 2.3.1.85, 2.3.1.86
   H+ + NADH + (2E)-Tetradecenoyl-[acp] → NAD + Myristoyl-ACP  (cytosol)
   Genes: MGYG000317366_28_10583_11518 or MGYG000317366_28_11744_12394 or MGYG000317366_28_18469_19221

36. fatty-acyl-ACP hydrolase (rxn08434_c0), EC 3.1.2.14
   H2O + Myristoyl-ACP → H+ + ACP + Myristic acid  (cytosol)

37. Tetradecanoyl-[acyl-carrier protein]:malonyl-CoA C-acyltransferase(decarboxylating, oxoacyl- and enoyl-reducing and thioester-hydrolysing) (rxn05351_c0), EC 2.3.1.86, 2.3.1.85
   H+ + NADPH + (2E)-Tetradecenoyl-[acp] → NADP + Myristoyl-ACP  (cytosol)
   Genes: MGYG000317366_28_11744_12394 or MGYG000317366_28_18472_19221

38. Dodecanoyl-[acyl-carrier protein]: malonyl-CoA C-acyltransferase(decarboxylating, oxoacyl- and enoyl-reducing and thioester-hydrolysing) (rxn05355_c0), EC 2.3.1.86, 2.3.1.85
   H+ + NADPH + (2E)-Dodecenoyl-[acp] → NADP + Dodecanoyl-ACP  (cytosol)
   Genes: MGYG000317366_28_11744_12394 or MGYG000317366_28_18472_19221

39. fatty-acyl-ACP hydrolase (rxn09456_c0), EC 3.1.2.14
   H2O + Octadecanoyl-ACP → H+ + ACP + ocdca  (cytosol)

40. RXN-9548 (rxn34724_c0), EC 3.1.2.14
   H2O + Stearoyl-[acyl-carrier protein] → H+ + ACP + ocdca  (cytosol)